Fatty acid biosynthesis (odd-chain) in Homo sapiens
Subsystem of blankName (saracardoso/Metabolic_Models), a genome-scale metabolic model of Homo sapiens. It holds 29 reactions and 1 gene.

1. MAR02227, EC 2.3.1.85
   [ACP] + propanoyl-CoA → CoA + propanoyl-[ACP]  (cytosol)
   Genes: FASN Closed in the default model.

2. MAR02228, EC 2.3.1.85
   H+ + malonyl-[ACP] + propanoyl-[ACP] → [ACP] + 3-oxopentanoyl-[ACP] + CO2  (cytosol)
   Genes: FASN Closed in the default model.

3. MAR02229, EC 2.3.1.85
   3-oxopentanoyl-[ACP] + H+ + NADPH → 3-hydroxypentanoyl-[ACP] + NADP+  (cytosol)
   Genes: FASN Closed in the default model.

4. MAR02230, EC 2.3.1.85
   3-hydroxypentanoyl-[ACP] → (2E)-pentenoyl-[ACP] + H2O  (cytosol)
   Genes: FASN Closed in the default model.

5. MAR02231, EC 2.3.1.85
   (2E)-pentenoyl-[ACP] + H+ + NADPH → NADP+ + pentanoyl-[ACP]  (cytosol)
   Genes: FASN Closed in the default model.

6. MAR02232, EC 2.3.1.85
   H+ + malonyl-[ACP] + pentanoyl-[ACP] → [ACP] + 3-oxoheptanoyl-[ACP] + CO2  (cytosol)
   Genes: FASN Closed in the default model.

7. MAR02233, EC 2.3.1.85
   3-oxoheptanoyl-[ACP] + H+ + NADPH → 3-hydroxyheptanoyl-[ACP] + NADP+  (cytosol)
   Genes: FASN Closed in the default model.

8. MAR02234, EC 2.3.1.85
   3-hydroxyheptanoyl-[ACP] → (2E)-heptenoyl-[ACP] + H2O  (cytosol)
   Genes: FASN Closed in the default model.

9. MAR02235, EC 2.3.1.85
   (2E)-heptenoyl-[ACP] + H+ + NADPH → heptanoyl-[ACP] + NADP+  (cytosol)
   Genes: FASN Closed in the default model.

10. MAR02236, EC 2.3.1.85
   H+ + heptanoyl-[ACP] + malonyl-[ACP] → [ACP] + 3-oxononanoyl-[ACP] + CO2  (cytosol)
   Genes: FASN Closed in the default model.

11. MAR02237, EC 2.3.1.85
   3-oxononanoyl-[ACP] + H+ + NADPH → 3-hydroxynonanoyl-[ACP] + NADP+  (cytosol)
   Genes: FASN Closed in the default model.

12. MAR02238, EC 2.3.1.85
   3-hydroxynonanoyl-[ACP] → (2E)-nonenoyl-[ACP] + H2O  (cytosol)
   Genes: FASN Closed in the default model.

13. MAR02239, EC 2.3.1.85
   (2E)-nonenoyl-[ACP] + H+ + NADPH → NADP+ + nonanoyl-[ACP]  (cytosol)
   Genes: FASN Closed in the default model.

14. MAR02240, EC 2.3.1.85
   H+ + malonyl-[ACP] + nonanoyl-[ACP] → [ACP] + 3-oxoundecanoyl-[ACP] + CO2  (cytosol)
   Genes: FASN Closed in the default model.

15. MAR02241, EC 2.3.1.85
   3-oxoundecanoyl-[ACP] + H+ + NADPH → 3-hydroxyundecanoyl-[ACP] + NADP+  (cytosol)
   Genes: FASN Closed in the default model.

16. MAR02242, EC 2.3.1.85
   3-hydroxyundecanoyl-[ACP] → (2E)-undecenoyl-[ACP] + H2O  (cytosol)
   Genes: FASN Closed in the default model.

17. MAR02243, EC 2.3.1.85
   (2E)-undecenoyl-[ACP] + H+ + NADPH → NADP+ + undecanoyl-[ACP]  (cytosol)
   Genes: FASN Closed in the default model.

18. MAR02244, EC 2.3.1.85
   H+ + malonyl-[ACP] + undecanoyl-[ACP] → [ACP] + 3-oxotridecanoyl-[ACP] + CO2  (cytosol)
   Genes: FASN Closed in the default model.

19. MAR02245, EC 2.3.1.85
   3-oxotridecanoyl-[ACP] + H+ + NADPH → 3-hydroxytridecanoyl-[ACP] + NADP+  (cytosol)
   Genes: FASN Closed in the default model.

20. MAR02246, EC 2.3.1.85
   3-hydroxytridecanoyl-[ACP] → (2E)-tridecenoyl-[ACP] + H2O  (cytosol)
   Genes: FASN Closed in the default model.

21. MAR02247, EC 2.3.1.85
   (2E)-tridecenoyl-[ACP] + H+ + NADPH → NADP+ + tridecanoyl-[ACP]  (cytosol)
   Genes: FASN Closed in the default model.

22. MAR02249, EC 2.3.1.85
   H+ + malonyl-[ACP] + tridecanoyl-[ACP] → [ACP] + 3-oxopentadecanoyl-[ACP] + CO2  (cytosol)
   Genes: FASN Closed in the default model.

23. MAR02250, EC 2.3.1.85
   3-oxopentadecanoyl-[ACP] + H+ + NADPH → 3-hydroxypentadecanoyl-[ACP] + NADP+  (cytosol)
   Genes: FASN Closed in the default model.

24. MAR02251, EC 2.3.1.85
   3-hydroxypentadecanoyl-[ACP] → (2E)-pentadecenoyl-[ACP] + H2O  (cytosol)
   Genes: FASN Closed in the default model.

25. MAR02252, EC 2.3.1.85
   (2E)-pentadecenoyl-[ACP] + H+ + NADPH → NADP+ + pentadecanoyl-[ACP]  (cytosol)
   Genes: FASN Closed in the default model.

26. MAR02254, EC 2.3.1.85
   H+ + malonyl-[ACP] + pentadecanoyl-[ACP] → [ACP] + 3-oxoheptadecanoyl-[ACP] + CO2  (cytosol)
   Genes: FASN Closed in the default model.

27. MAR02255, EC 2.3.1.85
   3-oxoheptadecanoyl-[ACP] + H+ + NADPH → 3-hydroxyheptadecanoyl-[ACP] + NADP+  (cytosol)
   Genes: FASN Closed in the default model.

28. MAR02256, EC 2.3.1.85
   3-hydroxyheptadecanoyl-[ACP] → (2E)-heptadecenoyl-[ACP] + H2O  (cytosol)
   Genes: FASN Closed in the default model.

29. MAR02257, EC 2.3.1.85
   (2E)-heptadecenoyl-[ACP] + H+ + NADPH → heptadecanoyl-[ACP] + NADP+  (cytosol)
   Genes: FASN Closed in the default model.